One subsystem of AGORA2 Yersinia enterocolitica subsp palearctica PhRBD Ye1, a genome-scale metabolic model of Yersinia enterocolitica subsp palearctica PhRBD Ye1, version 2.01: 5 reactions and 5 genes.

1. GD1b synthase
   CMP-N-acetyl-beta-neuraminate(2-) + ganglioside GM1 ⇌ CMP + GD1b + H+  (cytosol)
   Genes: IOK_RS06585 or WP_005163548.1

2. GD2 synthase
   N-Acetyl-D-galactosaminyl-1,4-beta-N-acetylneuraminyl-2,3-alpha-D- galactosyl-1,4-beta-D-glucosylceramide + CMP-N-acetyl-beta-neuraminate(2-) ⇌ CMP + GD2 + H+  (cytosol)
   Genes: WP_005163548.1 or IOK_RS06585

3. GQ1 synthase
   CMP-N-acetyl-beta-neuraminate(2-) + GT1a ⇌ CMP + GQ1 + H+  (cytosol)
   Genes: WP_005163548.1 or IOK_RS06585

4. GT1b synthase
   CMP-N-acetyl-beta-neuraminate(2-) + N-acetylneuraminosyl-D-galactosyl-N-acetyl-D-galactosaminyl-(N-acetylneuraminosyl)-D-galactosyl-D-glucosylceramide dianion ⇌ CMP + GT1b + H+  (cytosol)
   Genes: IOK_RS06585 or WP_005163548.1

5. Sialidase, Cytosol (Neu2)
   GT1b + H2O → N-acetylneuraminate + GD1b  (cytosol)
   Genes: IOK_RS14630 or IOK_RS00430 or IOK_RS02880
   MetaNetX MNXR85310

Subsystem: O-glycan degradation